Cyanoamino acid metabolism in Photorhabdus asymbiotica
Subsystem of 291112.3 (emmamglass/ProbioticsAndWomensHealth), a genome-scale metabolic model of Photorhabdus asymbiotica. It holds 6 reactions and 6 genes.
The model file names no subsystems; reactions are grouped by the subsystem or pathway that their identifiers have in BiGG, VMH, KEGG or MetaCyc, so a group may be only a fragment of its pathway.
Gene identifiers with a prefix, such as now:GBF35_11770, appear to be sequence matches in KEGG and can belong to other species.

1. (R)-Prunasin beta-D-glucohydrolase, EC 3.2.1.118
   H2O + (R)-Prunasin <=> Mandelonitrile + ALPHA-D-GLUCOSE  (cytosol)
   Genes: now:GBF35_11770

2. amygdalin beta-glucosidase, EC 3.2.1.117
   (R)-Prunasin + ALPHA-D-GLUCOSE <=> (R)-Amygdalin + H2O  (cytosol)
   Genes: now:GBF35_11770

3. alpha-Aminopropiononitrile aminohydrolase, EC 3.5.5.1
   alpha-Aminopropiononitrile + 2 H2O + H+ <=> NH3 + D-Alanine  (cytosol)
   Genes: pay:PAU_03235 or pat:Patl_0189 or pay:PAU_02090

4. gamma-Amino-gamma-cyanobutanoate aminohydrolase, EC 3.5.5.1
   4-Amino-4-cyanobutanoic acid + 2 H2O <=> NH3 + D-Glutamate  (cytosol)
   Genes: pay:PAU_03235 or pat:Patl_0189 or pay:PAU_02090

5. (5-Glutamyl)-peptide:amino-acid 5-glutamyltransferase, EC 2.3.2.2
   L-3-Cyanoalanine + L-Glutamate <=> gamma-Glutamyl-beta-cyanoalanine + H2O  (cytosol)
   Genes: pay:PAU_03499

6. Formamidase, EC 3.5.1.49
   Formamide + H2O => NH3 + Formate  (cytosol)
   Genes: pay:PAU_03020